One subsystem of MEint14260 (celawson87/reverseEcology), a genome-scale metabolic model of an organism or community that the file does not name: 10 reactions and 8 genes.
The model file names no subsystems; reactions are grouped by the subsystem or pathway that their identifiers have in BiGG, VMH, KEGG or MetaCyc, so a group may be only a fragment of its pathway.

1. 5-Amino-2-oxopentanoate:2-oxoglutarate aminotransferase, EC 2.6.1.9
   2-Oxoglutarate + L-histidinol-phosphate <=> L-Glutamate + imidazole acetol-phosphate  (cytosol)
   Genes: MEint14260_CDS_2804 and unknown gene

2. 5-Formiminotetrahydrofolate:L-glutamate N-formiminotransferase, EC 2.1.2.5
   L-Glutamate + 5-Formiminotetrahydrofolate <=> Tetrahydrofolate + N-Formimino-L-glutamate  (cytosol)
   Genes: MEint14260_CDS_2312

3. L-Histidinol:NAD+ oxidoreductase, EC 1.1.1.23
   NAD + L-Histidinol <=> NADH + H+ + L-Histidinal  (cytosol)
   Genes: MEint14260_CDS_2330

4. L-Histidinal:NAD+ oxidoreductase, EC 1.1.1.23
   H2O + NAD + L-Histidinal => NADH + 2 H+ + L-Histidine  (cytosol)
   Genes: MEint14260_CDS_2330

5. 1-(5-Phospho-D-ribosyl)-ATP:pyrophosphate phosphoribosyl-transferase, EC 2.4.2.17
   ATP + PRPP => PPi + Phosphoribosyl-ATP  (cytosol)
   Genes: MEint14260_CDS_2555

6. Phosphoribosyl-ATP pyrophosphohydrolase, EC 3.6.1.31
   H2O + Phosphoribosyl-ATP => PPi + Phosphoribosyl-AMP  (cytosol)
   Genes: unknown gene and MEint14260_CDS_2695

7. 1-(5-phospho-D-ribosyl)-AMP 1,6-hydrolase, EC 3.5.4.19
   H2O + Phosphoribosyl-AMP <=> phosphoribosylformiminoaicar-phosphate  (cytosol)
   Genes: unknown gene and MEint14260_CDS_2695

8. N-(5'-Phospho-D-ribosylformimino)-5-amino-1-, EC 5.3.1.16
   phosphoribosylformiminoaicar-phosphate <=> phosphoribulosylformimino-AICAR-phosphate  (cytosol)
   Genes: MEint14260_CDS_2807

9. Imidazole-glycerol-3-phosphate synthase, EC 2.4.2.-, 4.1.3.-, 4.3.2.10
   L-Glutamine + phosphoribulosylformimino-AICAR-phosphate => L-Glutamate + H+ + D-erythro-imidazol-glycerol-phosphate + AICAR  (cytosol)
   Genes: unknown gene and MEint14260_CDS_2806

10. D-erythro-1-(Imidazol-4-yl)glycerol 3-phosphate hydro-lyase, EC 4.2.1.19
   D-erythro-imidazol-glycerol-phosphate => H2O + imidazole acetol-phosphate  (cytosol)
   Genes: MEint14260_CDS_2805

Genes: MEint14260_CDS_2695, MEint14260_CDS_2807, MEint14260_CDS_2804, MEint14260_CDS_2312, MEint14260_CDS_2330, MEint14260_CDS_2805, MEint14260_CDS_2555, MEint14260_CDS_2806

Subsystem: Histidine metabolism